Atrazine degradation in Lactiplantibacillus plantarum
Subsystem of Lactobacillus plantarum strain MF1298 (Tjmoutinho/Lactobacillus), a genome-scale metabolic model of Lactiplantibacillus plantarum. It holds 4 reactions and 3 genes.
The model file names no subsystems; reactions are grouped by the subsystem or pathway that their identifiers have in BiGG, VMH, KEGG or MetaCyc, so a group may be only a fragment of its pathway.

reaction | equation | compartment | EC | gene rule | PMID
rxn04779 | H2O + H+ + Cyromazine <-> NH3 + N-Cyclopropylammeline | cytosol | 3.5.4.- | 1590_._323_._peg_._1788 | -
rxn04780 | H2O + H+ + N-Cyclopropylammeline <-> NH3 + N-Cyclopropylammelide | cytosol | 3.5.4.- | 1590_._323_._peg_._1788 | -
rxn04781 | H2O + H+ + N-Cyclopropylammelide <-> Cyanuric acid + Cyclopropylamine | cytosol | 3.5.4.- | 1590_._323_._peg_._1788 | -
biuret amidohydrolase | H2O + Biuret <-> NH3 + Allophanate | cytosol | 3.5.1.84 | 1590_._323_._peg_._1811 or 1590_._323_._peg_._2467 | -